Drug metabolism - other enzymes in Coxiella burnetii RSA 331
Subsystem of 360115.5 (emmamglass/PATHGENN), a genome-scale metabolic model of Coxiella burnetii RSA 331. It holds 8 reactions and 10 genes.
The model file names no subsystems; reactions are grouped by the subsystem or pathway that their identifiers have in BiGG, VMH, KEGG or MetaCyc, so a group may be only a fragment of its pathway.
Identifiers like cbu:CBU_2069 are KEGG genes, often of other species, which seem to stand in for this genome's matching genes.

reaction | equation | compartment | EC | gene rule | PMID
rxn11761_c: ATP:5-fluorodeoxyuridine 5'-phosphotransferase | Floxuridine + ATP <=> 5-Fluorodeoxyuridine monophosphate + ADP + H+ | cytosol | 2.7.1.21 | cbu:CBU_2069 | -
rxn11757_c: 5-fluorouridine:phosphate alpha-D-ribosyltransferase | 5-FU + Ribose 1-phosphate => 5-Fluorouridine + Phosphate | cytosol | 2.4.2.3 | cbu:CBU_0735 | -
rxn11760_c: ATP:5-fluorouridine 5'-phosphotransferase | 5-Fluorouridine + ATP <=> 5-Fluorouridine monophosphate + ADP + H+ | cytosol | 2.7.1.48 | cbs:COXBURSA331_A1079 | -
rxn11766_c: 6-Methylthiopurine 5'-Monophosphate Ribonucleotide:Diphosphate Phospho-D-Ribosyltransferase | 6-Methylmercaptopurine + PRPP <=> 6-Methylthioinosine-5'-monophosphate + PPi + H+ | cytosol | 2.4.2.8 | cbu:CBU_1074 | -
rxn11765_c: 6-Thioinosine 5'-Monophosphate:Diphosphate Phospho-D-Ribosyltransferase | Mercaptopurine + PRPP <=> 6-Thioinosine 5'-monophosphate + PPi + H+ | cytosol | 2.4.2.8 | cbu:CBU_1074 | -
rxn11768_c: 6-thioinosine 5'-monophosphate:NAD+ oxidoreductase | NAD + 6-Thioinosine 5'-monophosphate + H2O <=> 6-Thioxanthine 5'-monophosphate + NADH + H+ | cytosol | 1.1.1.205 | cbu:CBU_1342 or mfv:Mfer_0194 or cure:CUREO_0301 or metf:CFE53_00535 | -
rxn11772_c: 6-Thioxanthine 5'-Monophosphate:L-Glutamine Amido-Ligase (Amp-Forming) | H2O + ATP + L-Glutamine + 6-Thioxanthine 5'-monophosphate <=> 6-Thioguanosine monophosphate + PPi + AMP + L-Glutamate + 3 H+ | cytosol | 6.3.5.2 | cbu:CBU_0769 or cbs:COXBURSA331_A1494 | -
rxn11773_c: 6-Thioguanosine Monophosphate:Diphosphate Phospho-D-Ribosyltransferase | Thioguanine + PRPP <=> 6-Thioguanosine monophosphate + PPi + H+ | cytosol | 2.4.2.8 | cbu:CBU_1074 | -

Genes: cbu:CBU_1342, mfv:Mfer_0194, cure:CUREO_0301, metf:CFE53_00535, cbs:COXBURSA331_A1079, cbu:CBU_2069, cbu:CBU_0735, cbu:CBU_1074, cbu:CBU_0769, cbs:COXBURSA331_A1494